faecalibacterium_taiwanense (brovolia/bacmodel): L-alanine degradation I
Organism: Faecalibacterium taiwanense
6 reactions and 1 gene.

- L-Alanine ⇌ D-Alanine in the cytosol. alanine racemase (EC 5.1.1.10, 5.1.1.1), encoded by scaffold5_size311984_6.
- L-Glutamine ⇌ D-Glutamine in the cytosol. glutamine racemase (EC 5.1.1.10, 5.1.1.1), encoded by scaffold5_size311984_6.
- L-Serine ⇌ D-Serine in the cytosol. serine racemase (EC 5.1.1.10, 5.1.1.1), encoded by scaffold5_size311984_6.
- Ornithine ⇌ D-Ornithine in the cytosol. ornithine racemase (EC 5.1.1.10, 5.1.1.1), encoded by scaffold5_size311984_6.
- L-Cysteine ⇌ D-Cysteine in the cytosol. 2-Amino-3-mercaptopropionic acid racemase (EC 5.1.1.10, 5.1.1.1), encoded by scaffold5_size311984_6.
- L-Amino acid ⇌ D-Amino acid in the cytosol. amino-acid racemase (EC 5.1.1.10, 5.1.1.1), encoded by scaffold5_size311984_6.